One subsystem of SRR9206505.asm1 (Gibbons-Lab/2021_microbiome_course_data), a genome-scale metabolic model of an organism or community that the file does not name: 28 reactions and 31 genes.
The model file names no subsystems; reactions are grouped by the subsystem or pathway that their identifiers have in BiGG, VMH, KEGG or MetaCyc, so a group may be only a fragment of its pathway.

reaction | equation | compartment | EC | gene rule | PMID
Adenylosuccinate synthase | L-Aspartate + GTP + IMP => N6-(1,2-Dicarboxyethyl)-AMP + GDP + 2 H+ + Phosphate | cytosol | 6.3.4.4 | k141_28_16 | -
Adenylsuccinate lyase | N6-(1,2-Dicarboxyethyl)-AMP <=> AMP + Fumarate | cytosol | 4.3.2.2 | k141_5_29 | -
Adenylosuccinate lyase | (S)-2-[5-Amino-1-(5-phospho-D-ribosyl)imidazole-4-carboxamido]succinate <=> 5-Amino-1-(5-Phospho-D-ribosyl)imidazole-4-carboxamide + Fumarate | cytosol | 4.3.2.2 | k141_5_29 | -
Phosphoribosylaminoimidazolecarboxamide formyltransferase | 10-Formyltetrahydrofolate + 5-Amino-1-(5-Phospho-D-ribosyl)imidazole-4-carboxamide <=> 5-Formamido-1-(5-phospho-D-ribosyl)imidazole-4-carboxamide + 5,6,7,8-Tetrahydrofolate | cytosol | 2.1.2.3 | k141_31_469 or k141_8_72 | -
IMP cyclohydrolase | H2O + IMP <=> 5-Formamido-1-(5-phospho-D-ribosyl)imidazole-4-carboxamide | cytosol | 2.1.2.3, 3.5.4.10 | k141_31_469 or k141_8_72 | -
Phosphoribosylglycinamide formyltransferase | 10-Formyltetrahydrofolate + N1-(5-Phospho-D-ribosyl)glycinamide <=> N2-Formyl-N1-(5-phospho-D-ribosyl)glycinamide + H+ + 5,6,7,8-Tetrahydrofolate | cytosol | 2.1.2.2 | k141_31_12 or k141_32_26 or k141_66_280 or k141_8_319 | -
Phosphoribosylformylglycinamidine synthase | ATP + N2-Formyl-N1-(5-phospho-D-ribosyl)glycinamide + L-Glutamine + H2O => ADP + 2-(Formamido)-N1-(5-phospho-D-ribosyl)acetamidine + L-Glutamate + 2 H+ + Phosphate | cytosol | 6.3.5.3 | k141_73_13 | -
Phosphoribosylaminoimidazole synthase | ATP + 2-(Formamido)-N1-(5-phospho-D-ribosyl)acetamidine => ADP + 5-amino-1-(5-phospho-D-ribosyl)imidazole + H+ + Phosphate | cytosol | 6.3.3.1 | k141_66_280 | -
Phosphoribosylaminoimidazole carboxylase | 5-amino-1-(5-phospho-D-ribosyl)imidazole + ATP + Bicarbonate => 5-phosphoribosyl-5-carboxyaminoimidazole + ADP + H+ + Phosphate | cytosol | 6.3.4.18 | k141_66_79 or k141_8_319 | -
Phosphoribosylaminoimidazole carboxylase (mutase rxn) | 5-amino-1-(5-phospho-D-ribosyl)imidazole-4-carboxylate <=> 5-phosphoribosyl-5-carboxyaminoimidazole | cytosol | 5.4.99.18 | k141_66_79 | -
Fumarate dependent DHORD | (S)-Dihydroorotate + Fumarate => Orotate + Succinate | cytosol | 1.3.98.1 | k141_18_37 or k141_61_7 or k141_9_280 | -
Orotate phosphoribosyltransferase | Orotidine 5'-phosphate + Diphosphate <=> Orotate + 5-Phospho-alpha-D-ribose 1-diphosphate | cytosol | 2.4.2.10 | k141_31_377 | -
Glutamine phosphoribosyldiphosphate amidotransferase | L-Glutamine + H2O + 5-Phospho-alpha-D-ribose 1-diphosphate => L-Glutamate + Diphosphate + 5-Phospho-beta-D-ribosylamine | cytosol | 2.4.2.14 | k141_40_101 or k141_8_112 | -
Phosphoribosylglycinamide synthase | ATP + Glycine + 5-Phospho-beta-D-ribosylamine <=> ADP + N1-(5-Phospho-D-ribosyl)glycinamide + H+ + Phosphate | cytosol | 6.3.4.13 | k141_66_280 | -
GAR transformylase-T | ATP + Formate + N1-(5-Phospho-D-ribosyl)glycinamide => ADP + N2-Formyl-N1-(5-phospho-D-ribosyl)glycinamide + H+ + Phosphate | cytosol | 2.1.2.- | k141_31_12 or k141_8_319 | -
Aspartate carbamoyltransferase | L-Aspartate + Carbamoyl phosphate => N-Carbamoyl-L-aspartate + H+ + Phosphate | cytosol | 2.1.3.2 | k141_8_114 or k141_8_350 or (k141_3_62 and k141_8_350) | -
Dihydroorotase | (S)-Dihydroorotate + H2O <=> N-Carbamoyl-L-aspartate + H+ | cytosol | 3.5.2.3 | k141_31_221 or k141_3_62 or k141_8_114 | -
CTP synthase (glutamine) | ATP + L-Glutamine + H2O + UTP => ADP + CTP + L-Glutamate + 2 H+ + Phosphate | cytosol | 6.3.4.2 | k141_8_185 | -
Dihydoorotic acid dehydrogenase (quinone8) | (S)-Dihydroorotate + Ubiquinone-8 => Orotate + Ubiquinol-8 | cytosol | - | k141_61_8 or k141_9_280 or (k141_61_7 and k141_61_8) | -
Dihydroorotic acid (menaquinone-8) | (S)-Dihydroorotate + Menaquinone 8 => Menaquinol 8 + Orotate | cytosol | - | k141_9_280 or (k141_61_7 and k141_61_8) | -
Dihydoorotic acid dehydrogenase  irreversible | (S)-Dihydroorotate + O2 => Hydrogen peroxide + Orotate | cytosol | 1.3.99.11 | k141_61_7 or k141_9_280 or (k141_61_7 and k141_61_8) | -
IMP dehydrogenase | H2O + IMP + NAD+ => H+ + NADH + Xanthosine 5'-phosphate | cytosol | 1.1.1.205 | k141_5_15 | -
GMP synthase | ATP + Ammonium + Xanthosine 5'-phosphate => AMP + GMP + 2 H+ + Diphosphate | cytosol | 6.3.5.2 | k141_25_26 or k141_44_10 | -
Guanylate kinase  GMPdATP | DATP + GMP <=> DADP + GDP | cytosol | 2.7.4.8 | k141_16_12 | -
GMP synthase | ATP + L-Glutamine + H2O + Xanthosine 5'-phosphate => AMP + L-Glutamate + GMP + 2 H+ + Diphosphate | cytosol | 6.3.5.2 | k141_25_26 or k141_44_10 | -
Orotidine-5'-phosphate decarboxylase | H+ + Orotidine 5'-phosphate => CO2 + UMP | cytosol | 4.1.1.23 | k141_33_71 | -
Phosphoribosylaminoimidazolesuccinocarboxamide synthase | 5-amino-1-(5-phospho-D-ribosyl)imidazole-4-carboxylate + L-Aspartate + ATP => (S)-2-[5-Amino-1-(5-phospho-D-ribosyl)imidazole-4-carboxamido]succinate + ADP + H+ + Phosphate | cytosol | 6.3.2.6 | k141_25_68 | -
YUMP synthetase | Alpha-D-Ribose 5-phosphate + Uracil <=> H2O + Pseudouridine 5 phosphate | cytosol | - | k141_66_225 or (k141_31_356 and k141_72_299) | -

Genes: k141_5_29, k141_28_16, k141_31_469, k141_8_72, k141_66_79, k141_8_319, k141_8_114, k141_8_350, k141_3_62, k141_8_185, k141_61_8, k141_9_280, k141_61_7, k141_18_37, k141_31_221, k141_31_12, k141_32_26, k141_66_280, k141_16_12, k141_40_101, k141_8_112, k141_25_26, k141_44_10, k141_5_15, k141_33_71, k141_31_377, k141_25_68, k141_73_13, k141_66_225, k141_31_356, k141_72_299

Subsystem: Purine and Pyrimidine Biosynthesis